S3_minglc_871_04-11-2021 (andreas-wagner-uzh/community-assembly-2022): Folate biosynthesis
Organism: an organism or community that the file does not name
5 reactions.
The model file names no subsystems; reactions are grouped by the subsystem or pathway that their identifiers have in BiGG, VMH, KEGG or MetaCyc, so a group may be only a fragment of its pathway.

- NADPH + H+ + 6-Pyruvoyltetrahydropterin -> NADP + 6-Lactoyl-5,6,7,8-tetrahydropterin in the cytosol. 6-Lactoyl-5,6,7,8-tetrahydropterin:NADP+ 2'-oxidoreductase, no gene assigned.
- 3 H2O + ahdt -> 3 Phosphate + dhnpt in the cytosol. 2-Amino-4-hydroxy-6-(erythro-1,2,3-trihydroxypropyl), no gene assigned.
- dhnpt -> gcald + 6-hydroxymethyl dihydropterin in the cytosol. 2-Amino-4-hydroxy-6-(D-erythro-1,2,3-trihydroxypropyl)-7,8-, no gene assigned.
- 4abz + 6-hydroxymethyl dihydropterin -> H2O + dhpt in the cytosol. 2-Amino-4-hydroxy-6-hydroxymethyl-7,8-dihydropteridine:4-, no gene assigned.
- ATP + 6-hydroxymethyl dihydropterin -> AMP + 2-Amino-4-hydroxy-6-hydroxymethyl-7-8-dihydropteridinediphosphate in the cytosol. ATP:2-amino-4-hydroxy-6-hydroxymethyl-7,8-dihydropteridine, no gene assigned.